One subsystem of Gut microbiome atlas model msp_0336, a genome-scale metabolic model of Bacteroides fluxus (metagenomic species pangenome msp_0336): 9 reactions.
The model file names no subsystems; reactions are grouped by the subsystem or pathway that their identifiers have in BiGG, VMH, KEGG or MetaCyc, so a group may be only a fragment of its pathway.

reaction | equation | compartment | EC | gene rule | PMID
UDP-N-acetylmuramoyl-L-alanyl-D-glutamyl-L-lysine:alanyl-D-alanine | ATP + Ala-Ala + UDP-N-acetylmuramoyl-L-alanyl-D-glutamyl-L-lysine → ADP + Phosphate + H+ + UDP-N-acetylmuramoyl-L-alanyl-D-glutamyl-L-lysyl-D-alanyl-D-alanine | cytosol | 6.3.2.10 | - | -
UDP-N-acetylmuramoyl-L-alanyl-D-glutamyl-L-lysine:alanyl-D-alanine | ATP + Ala-Ala + UDP-N-acetylmuramoyl-L-alanyl-gamma-D-glutamyl-L-lysine → ADP + Phosphate + H+ + UDPMurAc(oyl-L-Ala-D-gamma-Glu-L-Lys-D-Ala-D-Ala) | cytosol | 6.3.2.10 | - | -
UDPMurAc(oyl-L-Ala-D-gamma-Glu-L-Lys-D-Ala-D-Ala):undecaprenyl- | Undecaprenylphosphate + UDPMurAc(oyl-L-Ala-D-gamma-Glu-L-Lys-D-Ala-D-Ala) ⇌ UMP + MurAc(oyl-L-Ala-D-gamma-Glu-L-Lys-D-Ala-D-Ala)-diphospho- undecaprenol | cytosol | 2.7.8.13 | - | -
UDPMurAc(oyl-L-Ala-D-gamma-Glu-L-Lys-D-Ala-D-Ala):undecaprenyl- | Undecaprenylphosphate + UDP-N-acetylmuramoyl-L-alanyl-D-glutamyl-6-carboxy-L-lysyl-D-alanyl- D-alanine ⇌ UMP + Undecaprenyl-diphospho-N-acetylmuramoyl-L-alanyl-D-glutamyl-meso-2-6-diaminopimeloyl-D-alanyl-D-alanine | cytosol | 2.7.8.13 | - | -
UDP-N-acetylglucosamine-N-acetylmuramyl-(pentapeptide)pyrophosphoryl-undecaprenol N-acetylglucosamine transferase | UDP-N-acetylglucosamine + Undecaprenyl-diphospho-N-acetylmuramoyl-L-alanyl-D-glutamyl-meso-2-6-diaminopimeloyl-D-alanyl-D-alanine ⇌ UDP + Undecaprenyl-diphospho-N-acetylmuramoyl--N-acetylglucosamine-L-ala-D-glu-meso-2-6-diaminopimeloyl-D-ala-D-ala | cytosol | 2.4.1.227 | - | -
UDP-N-acetylglucosamine-N-acetylmuramyl-(pentapeptide)pyrophosphoryl-undecaprenol N-acetylglucosamine transferase | UDP-N-acetylglucosamine + MurAc(oyl-L-Ala-D-gamma-Glu-L-Lys-D-Ala-D-Ala)-diphospho- undecaprenol ⇌ UDP + Undecaprenyl-diphospho-N-acetylmuramoyl-(N-acetylglucosamine)-L-alanyl-gamma-D-glutamyl-L-lysyl-D-alanyl-D-alanine | cytosol | 2.4.1.227 | - | -
Undecaprenyl-diphospho-N-acetylmuramoyl-(N-acetylglucosamine)- | ATP + NH3 + Undecaprenyl-diphospho-N-acetylmuramoyl-(N-acetylglucosamine)-L-alanyl-gamma-D-glutamyl-L-lysyl-D-alanyl-D-alanine → ADP + Phosphate + H+ + Undecaprenyl-diphospho-N-acetylmuramoyl-(N-acetylglucosamine)-L-alanyl-D-isoglutaminyl-L-lysyl-D-alanyl-D-alanine | cytosol | 6.3.1.2 | - | -
ATP:undecaprenol phosphotransferase | ATP + Undecaprenol → ADP + Undecaprenylphosphate | cytosol | 2.7.1.66 | - | -
Undecaprenyl-diphosphate phosphohydrolase | H2O + Bactoprenyl diphosphate → Phosphate + H+ + Undecaprenylphosphate | cytosol | 3.6.1.27 | - | -

Subsystem: Peptidoglycan biosynthesis